One subsystem of SRR9219888.asm1 (Gibbons-Lab/2021_microbiome_course_data), a genome-scale metabolic model of an organism or community that the file does not name: 8 reactions and 7 genes.
The model file names no subsystems; reactions are grouped by the subsystem or pathway that their identifiers have in BiGG, VMH, KEGG or MetaCyc, so a group may be only a fragment of its pathway.

- Dihydroxyacetone phosphate + H2O => Dihydroxyacetone + Phosphate in the cytosol. Alkaline phosphatase, encoded by k141_268_35.
- ATP + (R)-Glycerate => 3-Phospho-D-glycerate + ADP + H+ in the cytosol. Glycerate kinase, encoded by k141_121_26 or k141_273_1.
- Sn-Glycero-3-phosphocholine + H2O => Choline + Glycerol 3-phosphate + H+ in the extracellular space. Glycerophosphodiester phosphodiesterase (Glycerophosphocholine), encoded by k141_128_53 or k141_208_107.
- Glycerophosphoglycerol + H2O => Glycerol 3-phosphate + Glycerol + H+ in the extracellular space. Glycerophosphodiester phosphodiesterase (Glycerophosphoethanolamine), encoded by k141_128_53 or k141_208_107.
- Glycerophosphoserine + H2O => Glycerol 3-phosphate + H+ + L-Serine in the extracellular space. Glycerophosphodiester phosphodiesterase (Glycerophosphoserine), encoded by k141_128_53 or k141_208_107.
- Glycerophosphoglycerol [extracellular space] + H2O [cytosol] => Glycerol 3-phosphate [cytosol] + Glycerol [cytosol] + H+ [cytosol]. Glycerophosphodiester phosphodiesterase (Glycerophosphoglycerol), encoded by k141_128_53 or k141_208_107.
- ATP + Glycerol => ADP + Glycerol 3-phosphate + H+ in the cytosol. Glycerol kinase (reversible), encoded by k141_20_28.
- H2O + NAD+ <=> AMP + NMN + 2 H+ in the cytosol. NAD diphosphatase, peroxisomal, encoded by k141_285_9.

Subsystem: Lipid Metabolism